Cardiolipin Biosynthesis CL(15:1(9Z)/15:1(11Z)/18:1(9Z)/20:1(11Z)) (SMP0011332, PW012190)

Organism: Saccharomyces cerevisiae
Category: Metabolic

Description
The biosynthesis of cardiolipin (CL) begins in the endoplasmic reticulum. Glycerone phosphate interacts with an NADPH resulting in the release of NADP and glycerol 3-phosphate. Glycerol 3-phosphate reacts with glycerol-3-phosphate O-acyltransferase resulting in the release of 1-acyl-sn-glycerol 3-phosphate (lysophosphatidic acid or LysoPA). The resulting compound reacts with an acyl-CoA via lysophosphatidate acyltransferase, resulting in the release of a phosphatidic acid (PA or 1,2-diacyl-sn-glycerol 3-phosphate). Phosphatidic acid is transported to the mitochondrial outer membrane. Once in, it gets transported into the mitochondrial inner membrane. The phosphatidic acid reacts with cytidine triphosphate through a phosphatidate cytidyltransferase resulting in the release of a CDP-diacylglycerol (CDP-DG). The resulting compound reacts with a glycerol 3-phosphate through a CDP-diacylglycerol-glycerol-3-phosphate 3-phosphatidyltransferase resulting in the release of cytidine monophosphate and phosphatidylglycerophosphate (PGP). PGP reacts with phosphatidylglycerophosphatase GEP4 resulting in the release of phosphatidylglycerol (PG). PG reacts with a CDP-DG through a cardiolipin synthase resulting in the release of CL and cytidine monophosphate. Cardiolipin remodelling begins with the removal of an acyl chain to form 1-monolysocardiolipin (1-MLCL) via the lipase Cld1p. This is followed by the enzyme Taz1p transferring an acyl chain from a phospholipid (e.g. phosphatidylcholine) to reform cardiolipin.

Steps
1. Hydrogen Ion + Glycerone phosphate + NADPH => NADP + Glycerol 3-phosphate
2. (2E)-Hexadecenoyl-CoA + Glycerol 3-phosphate => Coenzyme A + 1-palmitoylglycerol 3-phosphate; catalysed by Glycerol-3-phosphate O-acyltransferase (GPT2, SCT1)
3. Palmityl-CoA + 1-palmitoylglycerol 3-phosphate => Coenzyme A + PA(15:1(9Z)/15:1(11Z)); catalysed by oleoyl-CoA: lysophosphatidate acyltransferase (LOA1, ALE1, TGL4, SLC1, TGL5)
4. Transport: PA(15:1(9Z)/15:1(11Z)) [Mitochondrial Outer Membrane] => PA(15:1(9Z)/15:1(11Z)) [Inner Membrane]; transporter: Ups1/Mdm35p heterodimer (UPS1, MDM35)
5. Transport: PA(15:1(9Z)/15:1(11Z)) [Endoplasmic Reticulum] => PA(15:1(9Z)/15:1(11Z)) [Mitochondrial Outer Membrane]; transporter: ERMES COMPLEX (MMM1, MDM12, MDM10, MDM34)
6. PA(15:1(9Z)/15:1(11Z)) + Cytidine triphosphate + Hydrogen Ion => CDP-DG(15:1(9Z)/15:1(11Z)) + Pyrophosphate; catalysed by Phosphatidate cytidylyltransferase (CDS1, TAM41); EC 2.7.7.41
7. CDP-DG(15:1(9Z)/15:1(11Z)) + Glycerol 3-phosphate => Cytidine monophosphate + Hydrogen Ion + PGP(15:1(9Z)/15:1(11Z)); catalysed by CDP-diacylglycerol--glycerol-3-phosphate 3-phosphatidyltransferase (PGS1); EC 2.7.8.5
8. Water + PGP(15:1(9Z)/15:1(11Z)) => PG(15:1(9Z)/15:1(11Z)) + Phosphate; catalysed by Phosphatidylglycerophosphatase GEP4, mitochondrial (GEP4); EC 3.1.3.27
9. PG(15:1(9Z)/15:1(11Z)) + CDP-DG(18:1(9Z)/20:1(11Z)) => Cytidine monophosphate + CL(15:1(9Z)/15:1(11Z)/18:1(9Z)/20:1(11Z)) + Hydrogen Ion; catalysed by Cardiolipin synthase (CMP-forming) (CRD1); EC 2.7.8.41
10. CL(15:1(9Z)/15:1(11Z)/18:1(9Z)/20:1(11Z)) => CL(15:1(9Z)/15:1(11Z)/18:1(9Z)/20:1(11Z)) (the change is not specified)
11. CL(15:1(9Z)/15:1(11Z)/18:1(9Z)/20:1(11Z)) => 1-MLCL(0:0/16:0/16:0/16:0); catalysed by lipase Cldp1 (CENPK1137D_3078)
12. 1-MLCL(0:0/16:0/16:0/16:0) => 2-MLCL(16:0/16:0/16:0/0:0)
13. 2-MLCL(16:0/16:0/16:0/0:0) => 2-MLCL(16:0/16:0/16:0/0:0) (the change is not specified)
14. 2-MLCL(16:0/16:0/16:0/0:0) => CL(15:1(9Z)/15:1(11Z)/18:1(9Z)/20:1(11Z)); catalysed by transacylase Taz1p (CENPK1137D_1833)

Proteins
Glycerol-3-phosphate O-acyltransferase 2 (GPT2, P36148); Glycerol-3-phosphate O-acyltransferase 1 (SCT1, P32784); acyl-CoA:lyso-phospholipid acyltransferase (ALE1, Q08548); Probable 1-acyl-sn-glycerol-3-phosphate acyltransferase (SLC1, P33333); Lipase 4 (TGL4, P36165); Lysophosphatidic acid:oleoyl-CoA acyltransferase 1 (LOA1, Q06508); Lipase 5 (TGL5, Q12043); CDP-diacylglycerol--glycerol-3-phosphate 3-phosphatidyltransferase (PGS1, P25578); Phosphatidate cytidylyltransferase, mitochondrial (TAM41, P53230); Phosphatidylglycerophosphatase GEP4, mitochondrial (GEP4, P38812); Protein UPS1, mitochondrial (UPS1, Q05776); Mitochondrial distribution and morphology protein 34 (MDM34, P53083); Phosphatidate cytidylyltransferase (CDS1, P38221); Mitochondrial distribution and morphology protein 35 (MDM35, O60200); Maintenance of mitochondrial morphology protein 1 (MMM1, P41800); Mitochondrial distribution and morphology protein 10 (MDM10, P18409); Mitochondrial distribution and morphology protein 12 (MDM12, Q92328); Cardiolipin synthase (CMP-forming) (CRD1, Q07560); lipase Cldp1 (CENPK1137D_3078, N1P9W4); transacylase Taz1p (CENPK1137D_1833, N1NWI7)

Metabolites
(2E)-Hexadecenoyl-CoA; 1-MLCL(0:0/16:0/16:0/16:0); 1-palmitoylglycerol 3-phosphate; 2-MLCL(16:0/16:0/16:0/0:0); CDP-DG(15:1(9Z)/15:1(11Z)); CDP-DG(18:1(9Z)/20:1(11Z)); CL(15:1(9Z)/15:1(11Z)/18:1(9Z)/20:1(11Z)); Coenzyme A; Cytidine monophosphate; Cytidine triphosphate; Glycerol 3-phosphate; Glycerone phosphate; Hydrogen Ion; NADP; NADPH; PA(15:1(9Z)/15:1(11Z)); PG(15:1(9Z)/15:1(11Z)); PGP(15:1(9Z)/15:1(11Z)); Palmityl-CoA; Phosphate; Pyrophosphate; Water